A KEGG organism pathway
Organism: Pyricularia oryzae (Eukaryotes > Fungi > Ascomycetes > Sordariomycetes) (part 1 of 10)
Derived from the reference map by orthology, which does not show that the pathway is active here.

Reaction sequence 1
1) Acetyl-[acyl-carrier protein] + Malonyl-[acyl-carrier protein] <=> Acetoacetyl-[acp]. Acetyl-[acyl-carrier protein] + Malonyl-[acyl-carrier protein] <=> Acetoacetyl-[acp] + CO2 + Acyl-carrier protein (R04355, EC 2.3.1.179, 2.3.1.86). Catalysed by fatty acid synthase subunit alpha, fungi type: MGG_12154; 3-oxoacyl-[acyl-carrier-protein] synthase II: MGG_10202.
2) Acetoacetyl-[acp] <=> (3R)-3-Hydroxybutanoyl-[acyl-carrier protein]. (3R)-3-Hydroxybutanoyl-[acyl-carrier protein] + NADP+ <=> Acetoacetyl-[acp] + NADPH + H+ (R04533, EC 1.1.1.100, 2.3.1.86). Catalysed by 3-oxoacyl-[acyl-carrier protein] reductase: MGG_06660, MGG_07216, MGG_11612; fatty acid synthase subunit alpha, fungi type: MGG_12154.
3) (3R)-3-Hydroxybutanoyl-[acyl-carrier protein] <=> But-2-enoyl-[acyl-carrier protein]. (3R)-3-Hydroxybutanoyl-[acyl-carrier protein] <=> But-2-enoyl-[acyl-carrier protein] + H2O (R04428, EC 2.3.1.86). Catalysed by fatty acid synthase subunit beta, fungi type: MGG_04118.
4) But-2-enoyl-[acyl-carrier protein] <=> Butyryl-[acp]. Butyryl-[acp] + NADP+ <=> But-2-enoyl-[acyl-carrier protein] + NADPH + H+ (R04430, EC 2.3.1.86, 1.3.1.-). Catalysed by fatty acid synthase subunit beta, fungi type: MGG_04118; mitochondrial enoyl-[acyl-carrier protein] reductase / trans-2-enoyl-CoA reductase: MGG_02566.
5) Butyryl-[acp] + Malonyl-[acyl-carrier protein] <=> 3-Oxohexanoyl-[acp]. Butyryl-[acp] + Malonyl-[acyl-carrier protein] <=> 3-Oxohexanoyl-[acp] + CO2 + Acyl-carrier protein (R04952, EC 2.3.1.179, 2.3.1.86). Catalysed by fatty acid synthase subunit alpha, fungi type: MGG_12154; 3-oxoacyl-[acyl-carrier-protein] synthase II: MGG_10202.
6) 3-Oxohexanoyl-[acp] <=> (3R)-3-Hydroxyhexanoyl-[acyl-carrier protein]. (3R)-3-Hydroxyhexanoyl-[acyl-carrier protein] + NADP+ <=> 3-Oxohexanoyl-[acp] + NADPH + H+ (R04953, EC 1.1.1.100, 2.3.1.86). Catalysed by 3-oxoacyl-[acyl-carrier protein] reductase: MGG_06660, MGG_07216, MGG_11612; fatty acid synthase subunit alpha, fungi type: MGG_12154.
7) (3R)-3-Hydroxyhexanoyl-[acyl-carrier protein] <=> trans-Hex-2-enoyl-[acp]. (3R)-3-Hydroxyhexanoyl-[acyl-carrier protein] <=> trans-Hex-2-enoyl-[acp] + H2O (R04954, EC 2.3.1.86). Catalysed by fatty acid synthase subunit beta, fungi type: MGG_04118.
8) trans-Hex-2-enoyl-[acp] <=> Hexanoyl-[acp]. Hexanoyl-[acp] + NADP+ <=> trans-Hex-2-enoyl-[acp] + NADPH + H+ (R04956, EC 2.3.1.86, 1.3.1.-). Catalysed by fatty acid synthase subunit beta, fungi type: MGG_04118; mitochondrial enoyl-[acyl-carrier protein] reductase / trans-2-enoyl-CoA reductase: MGG_02566.
9) Hexanoyl-[acp] + Malonyl-[acyl-carrier protein] <=> 3-Oxooctanoyl-[acp]. Hexanoyl-[acp] + Malonyl-[acyl-carrier protein] <=> 3-Oxooctanoyl-[acp] + CO2 + Acyl-carrier protein (R04957, EC 2.3.1.179, 2.3.1.86). Catalysed by fatty acid synthase subunit alpha, fungi type: MGG_12154; 3-oxoacyl-[acyl-carrier-protein] synthase II: MGG_10202.
10) 3-Oxooctanoyl-[acp] <=> (3R)-3-Hydroxyoctanoyl-[acyl-carrier protein]. (3R)-3-Hydroxyoctanoyl-[acyl-carrier protein] + NADP+ <=> 3-Oxooctanoyl-[acp] + NADPH + H+ (R04536, EC 1.1.1.100, 2.3.1.86). Catalysed by 3-oxoacyl-[acyl-carrier protein] reductase: MGG_06660, MGG_07216, MGG_11612; fatty acid synthase subunit alpha, fungi type: MGG_12154.
11) (3R)-3-Hydroxyoctanoyl-[acyl-carrier protein] <=> trans-Oct-2-enoyl-[acp]. (3R)-3-Hydroxyoctanoyl-[acyl-carrier protein] <=> trans-Oct-2-enoyl-[acp] + H2O (R04537, EC 2.3.1.86). Catalysed by fatty acid synthase subunit beta, fungi type: MGG_04118.
12) trans-Oct-2-enoyl-[acp] <=> Octanoyl-[acp]. Octanoyl-[acp] + NADP+ <=> trans-Oct-2-enoyl-[acp] + NADPH + H+ (R04959, EC 2.3.1.86, 1.3.1.-). Catalysed by fatty acid synthase subunit beta, fungi type: MGG_04118; mitochondrial enoyl-[acyl-carrier protein] reductase / trans-2-enoyl-CoA reductase: MGG_02566.
13) Octanoyl-[acp] + Malonyl-[acyl-carrier protein] <=> 3-Oxodecanoyl-[acp]. Octanoyl-[acp] + Malonyl-[acyl-carrier protein] <=> 3-Oxodecanoyl-[acp] + CO2 + Acyl-carrier protein (R04960, EC 2.3.1.179, 2.3.1.86). Catalysed by fatty acid synthase subunit alpha, fungi type: MGG_12154; 3-oxoacyl-[acyl-carrier-protein] synthase II: MGG_10202.
14) 3-Oxodecanoyl-[acp] <=> (3R)-3-Hydroxydecanoyl-[acyl-carrier protein]. (3R)-3-Hydroxydecanoyl-[acyl-carrier protein] + NADP+ <=> 3-Oxodecanoyl-[acp] + NADPH (R04534, EC 1.1.1.100, 2.3.1.86). Catalysed by 3-oxoacyl-[acyl-carrier protein] reductase: MGG_06660, MGG_07216, MGG_11612; fatty acid synthase subunit alpha, fungi type: MGG_12154.
15) (3R)-3-Hydroxydecanoyl-[acyl-carrier protein] <=> trans-Dec-2-enoyl-[acp]. (3R)-3-Hydroxydecanoyl-[acyl-carrier protein] <=> trans-Dec-2-enoyl-[acp] + H2O (R04535, EC 2.3.1.86). Catalysed by fatty acid synthase subunit beta, fungi type: MGG_04118.
16) trans-Dec-2-enoyl-[acp] <=> Decanoyl-[acp]. Decanoyl-[acp] + NADP+ <=> trans-Dec-2-enoyl-[acp] + NADPH + H+ (R04962, EC 2.3.1.86, 1.3.1.-). Catalysed by fatty acid synthase subunit beta, fungi type: MGG_04118; mitochondrial enoyl-[acyl-carrier protein] reductase / trans-2-enoyl-CoA reductase: MGG_02566.
17) Decanoyl-[acp] + Malonyl-[acyl-carrier protein] <=> 3-Oxododecanoyl-[acp]. Decanoyl-[acp] + Malonyl-[acyl-carrier protein] <=> 3-Oxododecanoyl-[acp] + CO2 + Acyl-carrier protein (R04963, EC 2.3.1.179, 2.3.1.86). Catalysed by fatty acid synthase subunit alpha, fungi type: MGG_12154; 3-oxoacyl-[acyl-carrier-protein] synthase II: MGG_10202.
18) 3-Oxododecanoyl-[acp] <=> (3R)-3-Hydroxydodecanoyl-[acyl-carrier protein]. (3R)-3-Hydroxydodecanoyl-[acyl-carrier protein] + NADP+ <=> 3-Oxododecanoyl-[acp] + NADPH + H+ (R04964, EC 1.1.1.100, 2.3.1.86). Catalysed by 3-oxoacyl-[acyl-carrier protein] reductase: MGG_06660, MGG_07216, MGG_11612; fatty acid synthase subunit alpha, fungi type: MGG_12154.
19) (3R)-3-Hydroxydodecanoyl-[acyl-carrier protein] <=> trans-Dodec-2-enoyl-[acp]. (3R)-3-Hydroxydodecanoyl-[acyl-carrier protein] <=> trans-Dodec-2-enoyl-[acp] + H2O (R04965, EC 2.3.1.86). Catalysed by fatty acid synthase subunit beta, fungi type: MGG_04118.
20) trans-Dodec-2-enoyl-[acp] <=> Dodecanoyl-[acyl-carrier protein]. Dodecanoyl-[acyl-carrier protein] + NADP+ <=> trans-Dodec-2-enoyl-[acp] + NADPH + H+ (R04725, EC 2.3.1.86, 1.3.1.-). Catalysed by fatty acid synthase subunit beta, fungi type: MGG_04118; mitochondrial enoyl-[acyl-carrier protein] reductase / trans-2-enoyl-CoA reductase: MGG_02566.
21) Dodecanoyl-[acyl-carrier protein] + Malonyl-[acyl-carrier protein] <=> 3-Oxotetradecanoyl-[acp]. Dodecanoyl-[acyl-carrier protein] + Malonyl-[acyl-carrier protein] <=> 3-Oxotetradecanoyl-[acp] + CO2 + Acyl-carrier protein (R04726, EC 2.3.1.179, 2.3.1.86). Catalysed by fatty acid synthase subunit alpha, fungi type: MGG_12154; 3-oxoacyl-[acyl-carrier-protein] synthase II: MGG_10202.
22) 3-Oxotetradecanoyl-[acp] <=> (3R)-3-Hydroxytetradecanoyl-[acyl-carrier protein]. (3R)-3-Hydroxytetradecanoyl-[acyl-carrier protein] + NADP+ <=> 3-Oxotetradecanoyl-[acp] + NADPH + H+ (R04566, EC 1.1.1.100, 2.3.1.86). Catalysed by 3-oxoacyl-[acyl-carrier protein] reductase: MGG_06660, MGG_07216, MGG_11612; fatty acid synthase subunit alpha, fungi type: MGG_12154.
23) (3R)-3-Hydroxytetradecanoyl-[acyl-carrier protein] <=> trans-Tetradec-2-enoyl-[acp]. (3R)-3-Hydroxytetradecanoyl-[acyl-carrier protein] <=> trans-Tetradec-2-enoyl-[acp] + H2O (R04568, EC 2.3.1.86). Catalysed by fatty acid synthase subunit beta, fungi type: MGG_04118.
24) trans-Tetradec-2-enoyl-[acp] <=> Tetradecanoyl-[acp]. Tetradecanoyl-[acp] + NADP+ <=> trans-Tetradec-2-enoyl-[acp] + NADPH + H+ (R04967, EC 2.3.1.86, 1.3.1.-). Catalysed by fatty acid synthase subunit beta, fungi type: MGG_04118; mitochondrial enoyl-[acyl-carrier protein] reductase / trans-2-enoyl-CoA reductase: MGG_02566.
25) Tetradecanoyl-[acp] + Malonyl-[acyl-carrier protein] <=> 3-Oxohexadecanoyl-[acp]. Tetradecanoyl-[acp] + Malonyl-[acyl-carrier protein] <=> 3-Oxohexadecanoyl-[acp] + CO2 + Acyl-carrier protein (R04968, EC 2.3.1.179, 2.3.1.86). Catalysed by fatty acid synthase subunit alpha, fungi type: MGG_12154; 3-oxoacyl-[acyl-carrier-protein] synthase II: MGG_10202.
26) 3-Oxohexadecanoyl-[acp] <=> (3R)-3-Hydroxypalmitoyl-[acyl-carrier protein]. (3R)-3-Hydroxypalmitoyl-[acyl-carrier protein] + NADP+ <=> 3-Oxohexadecanoyl-[acp] + NADPH + H+ (R04543, EC 1.1.1.100, 2.3.1.86). Catalysed by 3-oxoacyl-[acyl-carrier protein] reductase: MGG_06660, MGG_07216, MGG_11612; fatty acid synthase subunit alpha, fungi type: MGG_12154.
27) (3R)-3-Hydroxypalmitoyl-[acyl-carrier protein] <=> trans-Hexadec-2-enoyl-[acp]. (3R)-3-Hydroxypalmitoyl-[acyl-carrier protein] <=> trans-Hexadec-2-enoyl-[acp] + H2O (R04544, EC 2.3.1.86). Catalysed by fatty acid synthase subunit beta, fungi type: MGG_04118.
28) trans-Hexadec-2-enoyl-[acp] <=> Hexadecanoyl-[acp]. Hexadecanoyl-[acp] + NADP+ <=> trans-Hexadec-2-enoyl-[acp] + NADPH + H+ (R04970, EC 2.3.1.86, 1.3.1.-). Catalysed by fatty acid synthase subunit beta, fungi type: MGG_04118; mitochondrial enoyl-[acyl-carrier protein] reductase / trans-2-enoyl-CoA reductase: MGG_02566.

Reaction sequence 2
1) trans,trans-Farnesyl diphosphate <=> Presqualene diphosphate. 2 trans,trans-Farnesyl diphosphate <=> Diphosphate + Presqualene diphosphate (R00702, EC 2.5.1.21). Catalysed by farnesyl-diphosphate farnesyltransferase: MGG_09239.
2) Presqualene diphosphate <=> Squalene. Presqualene diphosphate + NADPH + H+ <=> Diphosphate + Squalene + NADP+ (R02872, EC 2.5.1.21). Catalysed by farnesyl-diphosphate farnesyltransferase: MGG_09239.
3) Squalene <=> (S)-2,3-Epoxysqualene. Squalene + Oxygen + [Reduced NADPH---hemoprotein reductase] <=> (S)-2,3-Epoxysqualene + [Oxidized NADPH---hemoprotein reductase] + H2O (R02874, EC 1.14.14.17). Catalysed by squalene monooxygenase: MGG_06139.
4) (S)-2,3-Epoxysqualene <=> Lanosterol (R03199, EC 5.4.99.7). Catalysed by lanosterol synthase: MGG_11702.
5) Lanosterol <=> 4,4-Dimethyl-5alpha-cholesta-8,14,24-trien-3beta-ol. Lanosterol + 3 [Reduced NADPH---hemoprotein reductase] + 3 Oxygen <=> 4,4-Dimethyl-5alpha-cholesta-8,14,24-trien-3beta-ol + Formate + 3 [Oxidized NADPH---hemoprotein reductase] + 4 H2O (R05640, EC 1.14.14.154). Catalysed by sterol 14alpha-demethylase: MGG_04432, MGG_04628.
6) 4,4-Dimethyl-5alpha-cholesta-8,14,24-trien-3beta-ol <=> 14-Demethyllanosterol. 14-Demethyllanosterol + NADP+ <=> 4,4-Dimethyl-5alpha-cholesta-8,14,24-trien-3beta-ol + NADPH + H+ (R05639, EC 1.3.1.70). Catalysed by Delta14-sterol reductase: MGG_13986.
7) 14-Demethyllanosterol <=> 4alpha-Methylzymosterol-4-carboxylate. 14-Demethyllanosterol + 6 Ferrocytochrome b5 + 3 Oxygen + 6 H+ <=> 4alpha-Methylzymosterol-4-carboxylate + 6 Ferricytochrome b5 + 4 H2O (R07509, EC 1.14.18.9). Catalysed by methylsterol monooxygenase: MGG_06133, MGG_17103.
8) 4alpha-Methylzymosterol-4-carboxylate <=> 3-Keto-4-methylzymosterol. 4alpha-Methylzymosterol-4-carboxylate + NADP+ <=> 3-Keto-4-methylzymosterol + NADPH + H+ + CO2 (R07494, EC 1.1.1.170). Catalysed by sterol-4alpha-carboxylate 3-dehydrogenase (decarboxylating): MGG_04938, MGG_11399, MGG_15439.
9) 3-Keto-4-methylzymosterol <=> 4alpha-Methylzymosterol. 3-Keto-4-methylzymosterol + NADPH + H+ <=> 4alpha-Methylzymosterol + NADP+ (R07495, EC 1.1.1.270). Catalysed by 3-keto steroid reductase: MGG_01303.
10) 4alpha-Methylzymosterol <=> 4alpha-Carboxy-5alpha-cholesta-8,24-dien-3beta-ol. 4alpha-Methylzymosterol + 6 Ferrocytochrome b5 + 3 Oxygen + 6 H+ <=> 4alpha-Carboxy-5alpha-cholesta-8,24-dien-3beta-ol + 6 Ferricytochrome b5 + 4 H2O (R12403, EC 1.14.18.9). Catalysed by methylsterol monooxygenase: MGG_06133, MGG_17103.
11) 4alpha-Carboxy-5alpha-cholesta-8,24-dien-3beta-ol <=> Zymosterone. 4alpha-Carboxy-5alpha-cholesta-8,24-dien-3beta-ol + NADP+ <=> Zymosterone + NADPH + H+ + CO2 (R12404, EC 1.1.1.170). Catalysed by sterol-4alpha-carboxylate 3-dehydrogenase (decarboxylating): MGG_04938, MGG_11399, MGG_15439.
12) Zymosterone <=> Zymosterol. Zymosterone + NADPH + H+ <=> Zymosterol + NADP+ (R12405, EC 1.1.1.270). Catalysed by 3-keto steroid reductase: MGG_01303.
13) Zymosterol <=> Fecosterol. S-Adenosyl-L-methionine + Zymosterol <=> S-Adenosyl-L-homocysteine + Fecosterol (R04427, EC 2.1.1.41). Catalysed by sterol 24-C-methyltransferase: MGG_04346, MGG_10568, MGG_10860.
14) Fecosterol <=> Episterol (R07497). Catalysed by C-8 sterol isomerase: MGG_08624.
15) Episterol <=> 5-Dehydroepisterol. Episterol + 2 Ferrocytochrome b5 + Oxygen + 2 H+ <=> 5-Dehydroepisterol + 2 Ferricytochrome b5 + 2 H2O (R07491, EC 1.14.19.20). Catalysed by Delta7-sterol 5-desaturase: MGG_08832.
16) 5-Dehydroepisterol <=> Ergosta-5,7,22,24(28)-tetraen-3beta-ol. 5-Dehydroepisterol + NADPH + H+ + Oxygen <=> Ergosta-5,7,22,24(28)-tetraen-3beta-ol + NADP+ + 2 H2O (R07506, EC 1.14.19.41). Catalysed by sterol 22-desaturase: MGG_06047.
17) Ergosta-5,7,22,24(28)-tetraen-3beta-ol <=> Ergosterol. Ergosterol + NADP+ <=> Ergosta-5,7,22,24(28)-tetraen-3beta-ol + NADPH + H+ (R05641, EC 1.3.1.71). Catalysed by Delta24(24(1))-sterol reductase: MGG_02465.
18) Ergosterol <=> Vitamin D2. Ergosterol + hn <=> Vitamin D2 (R03677). Non-enzymatic.

Reaction sequence 3
1) Dolichyl phosphate <=> N-Acetyl-D-glucosaminyldiphosphodolichol. UDP-N-acetyl-alpha-D-glucosamine + Dolichyl phosphate <=> UMP + N-Acetyl-D-glucosaminyldiphosphodolichol (R05969, EC 2.7.8.15). Catalysed by UDP-N-acetylglucosamine--dolichyl-phosphate N-acetylglucosaminephosphotransferase: MGG_01559.
2) N-Acetyl-D-glucosaminyldiphosphodolichol <=> N,N'-Chitobiosyldiphosphodolichol. UDP-N-acetyl-D-glucosamine + N-Acetyl-D-glucosaminyldiphosphodolichol <=> UDP + N,N'-Chitobiosyldiphosphodolichol (R05970, EC 2.4.1.141). Catalysed by beta-1,4-N-acetylglucosaminyltransferase: MGG_07272; beta-1,4-N-acetylglucosaminyltransferase: MGG_17724.
3) N,N'-Chitobiosyldiphosphodolichol <=> (GlcNAc)2 (Man)1 (PP-Dol)1. GDP-D-mannose + N,N'-Chitobiosyldiphosphodolichol <=> GDP + G00003 (R05972, EC 2.4.1.142). Catalysed by beta-1,4-mannosyltransferase: MGG_10494.
4) (GlcNAc)2 (Man)1 (PP-Dol)1 <=> (GlcNAc)2 (Man)2 (PP-Dol)1. GDP-D-mannose + G00003 <=> GDP + G00004 (R05973, EC 2.4.1.132). Catalysed by alpha-1,3/alpha-1,6-mannosyltransferase: MGG_02384.
5) (GlcNAc)2 (Man)2 (PP-Dol)1 <=> (GlcNAc)2 (Man)3 (PP-Dol)1. GDP-D-mannose + G00004 <=> GDP + G00005 (R06238, EC 2.4.1.257). Catalysed by alpha-1,3/alpha-1,6-mannosyltransferase: MGG_02384.
6) (GlcNAc)2 (Man)3 (PP-Dol)1 <=> (GlcNAc)2 (Man)4 (PP-Dol)1. G00005 + GDP-D-mannose <=> G10526 + GDP (R06127, EC 2.4.1.131). Catalysed by alpha-1,2-mannosyltransferase: MGG_03883.
7) (GlcNAc)2 (Man)4 (PP-Dol)1 <=> (GlcNAc)2 (Man)5 (PP-Dol)1. G10526 + GDP-D-mannose <=> G00006 + GDP (R06128, EC 2.4.1.131). Catalysed by alpha-1,2-mannosyltransferase: MGG_03883.
8) (GlcNAc)2 (Man)5 (PP-Dol)1 <=> (GlcNAc)2 (Man)6 (PP-Dol)1. Dolichyl phosphate D-mannose + G00006 <=> Dolichyl phosphate + G10595 (R06258, EC 2.4.1.258). Catalysed by alpha-1,3-mannosyltransferase: MGG_08010.
9) (GlcNAc)2 (Man)6 (PP-Dol)1 <=> (GlcNAc)2 (Man)7 (PP-Dol)1. Dolichyl phosphate D-mannose + G10595 <=> Dolichyl phosphate + G10596 (R06259, EC 2.4.1.259). Catalysed by alpha-1,2-mannosyltransferase: MGG_14835.
10) (GlcNAc)2 (Man)7 (PP-Dol)1 <=> (GlcNAc)2 (Man)8 (PP-Dol)1. Dolichyl phosphate D-mannose + G10596 <=> Dolichyl phosphate + G10597 (R06260, EC 2.4.1.260). Catalysed by alpha-1,6-mannosyltransferase: MGG_09909.
11) (GlcNAc)2 (Man)8 (PP-Dol)1 <=> (GlcNAc)2 (Man)9 (PP-Dol)1. Dolichyl phosphate D-mannose + G10597 <=> Dolichyl phosphate + G00007 (R06261, EC 2.4.1.261). Catalysed by alpha-1,2-mannosyltransferase: MGG_14835.
12) From the substrate of step 1: Dolichyl phosphate <=> Dolichyl beta-D-glucosyl phosphate. UDP-glucose + Dolichyl phosphate <=> UDP + Dolichyl beta-D-glucosyl phosphate (R01005, EC 2.4.1.117). Catalysed by dolichyl-phosphate beta-glucosyltransferase: MGG_06137.
13) Dolichyl beta-D-glucosyl phosphate + (GlcNAc)2 (Man)9 (PP-Dol)1 <=> (Glc)1 (GlcNAc)2 (Man)9 (PP-Dol)1. Dolichyl D-glucosyl phosphate + G00007 <=> Dolichyl phosphate + G10598 (R06262, EC 2.4.1.267). Catalysed by alpha-1,3-glucosyltransferase: MGG_09310.
14) (Glc)1 (GlcNAc)2 (Man)9 (PP-Dol)1 <=> (Glc)2 (GlcNAc)2 (Man)9 (PP-Dol)1. Dolichyl D-glucosyl phosphate + G10598 <=> Dolichyl phosphate + G10599 (R06263, EC 2.4.1.265). Catalysed by alpha-1,3-glucosyltransferase: MGG_05686.
15) (Glc)2 (GlcNAc)2 (Man)9 (PP-Dol)1 <=> (Glc)3 (GlcNAc)2 (Man)9 (PP-Dol)1. Dolichyl D-glucosyl phosphate + G10599 <=> Dolichyl phosphate + G00008 (R06264, EC 2.4.1.256). Catalysed by alpha-1,2-glucosyltransferase: MGG_03990.

Reaction sequence 4
1) Acetyl-CoA + Oxaloacetate <=> Citrate. Citrate + CoA <=> Acetyl-CoA + H2O + Oxaloacetate (R00351, EC 2.3.3.1, 2.3.3.5). Catalysed by citrate synthase: MGG_02617, MGG_07202.
2) Citrate <=> Isocitrate. Citrate <=> cis-Aconitate + H2O (R01325, EC 4.2.1.3). Catalysed by aconitate hydratase: MGG_03521. Then: Isocitrate <=> cis-Aconitate + H2O (R01900, EC 4.2.1.3). Catalysed by aconitate hydratase: MGG_03521. Alternatively: Citrate <=> Isocitrate (R01324, EC 4.2.1.3). Catalysed by aconitate hydratase: MGG_03521.
3) Isocitrate <=> 2-Oxoglutarate. Isocitrate + NADP+ <=> Oxalosuccinate + NADPH + H+ (R01899, EC 1.1.1.42). Catalysed by isocitrate dehydrogenase: MGG_07268. Then: Oxalosuccinate <=> 2-Oxoglutarate + CO2 (R00268, EC 1.1.1.42). Catalysed by isocitrate dehydrogenase: MGG_07268. Alternatively: Isocitrate + NADP+ <=> 2-Oxoglutarate + CO2 + NADPH + H+ (R00267, EC 1.1.1.42). Catalysed by isocitrate dehydrogenase: MGG_07268. Alternatively: Isocitrate + NAD+ <=> 2-Oxoglutarate + CO2 + NADH + H+ (R00709, EC 1.1.1.41). Catalysed by isocitrate dehydrogenase (NAD+): MGG_01712, MGG_01995.
4) 2-Oxoglutarate + Enzyme N6-(lipoyl)lysine => [Dihydrolipoyllysine-residue succinyltransferase] S-succinyldihydrolipoyllysine. 2-Oxoglutarate + Thiamin diphosphate <=> 3-Carboxy-1-hydroxypropyl-ThPP + CO2 (R00621, EC 1.2.4.2). Catalysed by 2-oxoglutarate dehydrogenase E1 component: MGG_12767. Then: 3-Carboxy-1-hydroxypropyl-ThPP + Enzyme N6-(lipoyl)lysine <=> [Dihydrolipoyllysine-residue succinyltransferase] S-succinyldihydrolipoyllysine + Thiamin diphosphate (R03316, EC 1.2.4.2). Catalysed by 2-oxoglutarate dehydrogenase E1 component: MGG_12767. Alternatively: 2-Oxoglutarate + Enzyme N6-(lipoyl)lysine <=> [Dihydrolipoyllysine-residue succinyltransferase] S-succinyldihydrolipoyllysine + CO2 (R01700, EC 1.2.4.2). Catalysed by 2-oxoglutarate dehydrogenase E1 component: MGG_12767.
5) [Dihydrolipoyllysine-residue succinyltransferase] S-succinyldihydrolipoyllysine => Succinyl-CoA + Enzyme N6-(dihydrolipoyl)lysine. Succinyl-CoA + Enzyme N6-(dihydrolipoyl)lysine <=> CoA + [Dihydrolipoyllysine-residue succinyltransferase] S-succinyldihydrolipoyllysine (R02570, EC 2.3.1.61). Catalysed by 2-oxoglutarate dehydrogenase E2 component (dihydrolipoamide succinyltransferase): MGG_03149.
6) Enzyme N6-(dihydrolipoyl)lysine <=> Enzyme N6-(lipoyl)lysine. Enzyme N6-(dihydrolipoyl)lysine + NAD+ <=> Enzyme N6-(lipoyl)lysine + NADH + H+ (R07618, EC 1.8.1.4). Catalysed by dihydrolipoyl dehydrogenase: MGG_17072.
7) Succinyl-CoA <=> Succinate. GTP + Succinate + CoA <=> GDP + Orthophosphate + Succinyl-CoA (R00432, EC 6.2.1.4). Catalysed by succinyl-CoA synthetase alpha subunit: MGG_05480, MGG_15167; succinyl-CoA synthetase beta subunit: MGG_16230. Alternatively: ITP + Succinate + CoA <=> IDP + Orthophosphate + Succinyl-CoA (R00727, EC 6.2.1.4). Catalysed by succinyl-CoA synthetase alpha subunit: MGG_05480, MGG_15167; succinyl-CoA synthetase beta subunit: MGG_16230.
8) Succinate <=> Fumarate. Quinone + Succinate <=> Hydroquinone + Fumarate (R02164, EC 1.3.5.1). Catalysed by succinate dehydrogenase (ubiquinone) flavoprotein subunit: MGG_00168; succinate dehydrogenase (ubiquinone) iron-sulfur subunit: MGG_00167; succinate dehydrogenase (ubiquinone) cytochrome b560 subunit: MGG_04876; succinate dehydrogenase (ubiquinone) membrane anchor subunit: MGG_00666.
9) Fumarate <=> (S)-Malate. (S)-Malate <=> Fumarate + H2O (R01082, EC 4.2.1.2). Catalysed by fumarate hydratase, class II: MGG_17962.
10) (S)-Malate <=> Oxaloacetate. (S)-Malate + NAD+ <=> Oxaloacetate + NADH + H+ (R00342, EC 1.1.1.37). Catalysed by malate dehydrogenase: MGG_08835, MGG_09367.

Reaction sequence 5
1) beta-D-Glucose 6-phosphate <=> D-Glucono-1,5-lactone 6-phosphate. beta-D-Glucose 6-phosphate + NADP+ <=> D-Glucono-1,5-lactone 6-phosphate + NADPH + H+ (R02736, EC 1.1.1.363, 1.1.1.49). Catalysed by glucose-6-phosphate 1-dehydrogenase: MGG_09926. Alternatively: beta-D-Glucose 6-phosphate + NAD+ <=> D-Glucono-1,5-lactone 6-phosphate + NADH + H+ (R10907, EC 1.1.1.363). Catalysed by glucose-6-phosphate 1-dehydrogenase: MGG_09926.
2) D-Glucono-1,5-lactone 6-phosphate <=> 6-Phospho-D-gluconate. D-Glucono-1,5-lactone 6-phosphate + H2O <=> 6-Phospho-D-gluconate (R02035, EC 3.1.1.31). Catalysed by 6-phosphogluconolactonase: MGG_10148.
3) 6-Phospho-D-gluconate <=> D-Ribulose 5-phosphate. 6-Phospho-D-gluconate + NADP+ <=> D-Ribulose 5-phosphate + CO2 + NADPH + H+ (R01528, EC 1.1.1.44). Catalysed by 6-phosphogluconate dehydrogenase: MGG_00175. Alternatively: 6-Phospho-D-gluconate + NAD+ <=> D-Ribulose 5-phosphate + CO2 + NADH + H+ (R10221, EC 1.1.1.343). Catalysed by 6-phosphogluconate dehydrogenase: MGG_00175.
4) D-Ribulose 5-phosphate <=> D-Xylulose 5-phosphate (R01529, EC 5.1.3.1). Catalysed by ribulose-phosphate 3-epimerase: MGG_00534.
5) From the product of step 3: D-Ribulose 5-phosphate <=> D-Ribose 5-phosphate. D-Ribose 5-phosphate <=> D-Ribulose 5-phosphate (R01056, EC 5.3.1.6). Catalysed by ribose 5-phosphate isomerase A: MGG_04113; ribose 5-phosphate isomerase B: MGG_07884.
6) D-Ribose 5-phosphate + D-Xylulose 5-phosphate <=> Sedoheptulose 7-phosphate + D-Glyceraldehyde 3-phosphate. Sedoheptulose 7-phosphate + D-Glyceraldehyde 3-phosphate <=> D-Ribose 5-phosphate + D-Xylulose 5-phosphate (R01641, EC 2.2.1.1). Catalysed by transketolase: MGG_02471.
7) Sedoheptulose 7-phosphate + D-Glyceraldehyde 3-phosphate <=> D-Erythrose 4-phosphate + D-Fructose 6-phosphate (R08575, EC 2.2.1.2). Catalysed by transaldolase: MGG_02624, MGG_10076.
8) D-Erythrose 4-phosphate + D-Xylulose 5-phosphate <=> D-Fructose 6-phosphate + D-Glyceraldehyde 3-phosphate. D-Fructose 6-phosphate + D-Glyceraldehyde 3-phosphate <=> D-Erythrose 4-phosphate + D-Xylulose 5-phosphate (R01067, EC 2.2.1.1). Catalysed by transketolase: MGG_02471.
9) D-Fructose 6-phosphate <=> alpha-D-Glucose 6-phosphate. alpha-D-Glucose 6-phosphate <=> D-Fructose 6-phosphate (R13199, EC 5.3.1.9). Catalysed by glucose-6-phosphate isomerase: MGG_12822.
10) alpha-D-Glucose 6-phosphate <=> beta-D-Glucose 6-phosphate (R02739, EC 5.1.3.15, 5.3.1.9). Catalysed by glucose-6-phosphate 1-epimerase: MGG_08597; glucose-6-phosphate isomerase: MGG_12822.

Reaction sequence 6
1) Pyruvate <=> (S)-2-Acetolactate. (S)-2-Acetolactate + CO2 <=> 2 Pyruvate (R00226, EC 2.2.1.6). Catalysed by acetolactate synthase I/II/III large subunit: MGG_06868; acetolactate synthase I/III small subunit: MGG_01104.
2) (S)-2-Acetolactate <=> 3-Hydroxy-3-methyl-2-oxobutanoic acid (R05071, EC 1.1.1.86). Catalysed by ketol-acid reductoisomerase: MGG_15774.
3) 3-Hydroxy-3-methyl-2-oxobutanoic acid => (R)-2,3-Dihydroxy-3-methylbutanoate. (R)-2,3-Dihydroxy-3-methylbutanoate + NADP+ <=> 3-Hydroxy-3-methyl-2-oxobutanoic acid + NADPH + H+ (R04440, EC 1.1.1.86). Catalysed by ketol-acid reductoisomerase: MGG_15774.
  Alternative to steps 2-3: (S)-2-Acetolactate => (R)-2,3-Dihydroxy-3-methylbutanoate. (R)-2,3-Dihydroxy-3-methylbutanoate + NADP+ <=> (S)-2-Acetolactate + NADPH + H+ (R04439, EC 1.1.1.86). Catalysed by ketol-acid reductoisomerase: MGG_15774.
4) (R)-2,3-Dihydroxy-3-methylbutanoate <=> 3-Methyl-2-oxobutanoic acid. (R)-2,3-Dihydroxy-3-methylbutanoate <=> 3-Methyl-2-oxobutanoic acid + H2O (R04441, EC 4.2.1.9). Catalysed by dihydroxy-acid dehydratase: MGG_01139, MGG_05345.
5) 3-Methyl-2-oxobutanoic acid <=> L-Valine. L-Valine + 2-Oxoglutarate <=> 3-Methyl-2-oxobutanoic acid + L-Glutamate (R01214, EC 2.6.1.42). Catalysed by branched-chain amino acid aminotransferase: MGG_00942, MGG_02125, MGG_02489.
6) New starting compound: 2-Oxobutanoate <=> (S)-2-Aceto-2-hydroxybutanoate. Pyruvate + 2-Oxobutanoate <=> (S)-2-Aceto-2-hydroxybutanoate + CO2 (R08648, EC 2.2.1.6). Catalysed by acetolactate synthase I/II/III large subunit: MGG_06868; acetolactate synthase I/III small subunit: MGG_01104.
7) (S)-2-Aceto-2-hydroxybutanoate <=> (R)-3-Hydroxy-3-methyl-2-oxopentanoate (R05069, EC 1.1.1.86). Catalysed by ketol-acid reductoisomerase: MGG_15774.
8) (R)-3-Hydroxy-3-methyl-2-oxopentanoate => (R)-2,3-Dihydroxy-3-methylpentanoate. (R)-2,3-Dihydroxy-3-methylpentanoate + NADP+ <=> (R)-3-Hydroxy-3-methyl-2-oxopentanoate + NADPH + H+ (R05068, EC 1.1.1.86). Catalysed by ketol-acid reductoisomerase: MGG_15774.
9) (R)-2,3-Dihydroxy-3-methylpentanoate <=> (S)-3-Methyl-2-oxopentanoic acid. (R)-2,3-Dihydroxy-3-methylpentanoate <=> (S)-3-Methyl-2-oxopentanoic acid + H2O (R05070, EC 4.2.1.9). Catalysed by dihydroxy-acid dehydratase: MGG_01139, MGG_05345.
10) (S)-3-Methyl-2-oxopentanoic acid <=> L-Isoleucine. L-Isoleucine + 2-Oxoglutarate <=> (S)-3-Methyl-2-oxopentanoic acid + L-Glutamate (R02199, EC 2.6.1.42). Catalysed by branched-chain amino acid aminotransferase: MGG_00942, MGG_02125, MGG_02489.

Reaction sequence 7
1) 5-Phospho-alpha-D-ribose 1-diphosphate <=> 1-(5-Phospho-D-ribosyl)-ATP. 1-(5-Phospho-D-ribosyl)-ATP + Diphosphate <=> ATP + 5-Phospho-alpha-D-ribose 1-diphosphate (R01071, EC 2.4.2.17). Catalysed by ATP phosphoribosyltransferase: MGG_15527.
2) 1-(5-Phospho-D-ribosyl)-ATP <=> Phosphoribosyl-AMP. 1-(5-Phospho-D-ribosyl)-ATP + H2O <=> Phosphoribosyl-AMP + Diphosphate (R04035, EC 3.6.1.31). Catalysed by phosphoribosyl-ATP pyrophosphohydrolase / phosphoribosyl-AMP cyclohydrolase / histidinol dehydrogenase: MGG_01309.
3) Phosphoribosyl-AMP <=> 5-(5-Phospho-D-ribosylaminoformimino)-1-(5-phosphoribosyl)-imidazole-4-carboxamide. Phosphoribosyl-AMP + H2O <=> 5-(5-Phospho-D-ribosylaminoformimino)-1-(5-phosphoribosyl)-imidazole-4-carboxamide (R04037, EC 3.5.4.19). Catalysed by phosphoribosyl-ATP pyrophosphohydrolase / phosphoribosyl-AMP cyclohydrolase / histidinol dehydrogenase: MGG_01309.
4) 5-(5-Phospho-D-ribosylaminoformimino)-1-(5-phosphoribosyl)-imidazole-4-carboxamide <=> N-(5'-Phospho-D-1'-ribulosylformimino)-5-amino-1-(5''-phospho-D-ribosyl)-4-imidazolecarboxamide (R04640, EC 5.3.1.16). Catalysed by phosphoribosylformimino-5-aminoimidazole carboxamide ribotide isomerase: MGG_04998.
5) N-(5'-Phospho-D-1'-ribulosylformimino)-5-amino-1-(5''-phospho-D-ribosyl)-4-imidazolecarboxamide <=> D-erythro-1-(Imidazol-4-yl)glycerol 3-phosphate. N-(5'-Phospho-D-1'-ribulosylformimino)-5-amino-1-(5''-phospho-D-ribosyl)-4-imidazolecarboxamide + L-Glutamine <=> D-erythro-1-(Imidazol-4-yl)glycerol 3-phosphate + 1-(5'-Phosphoribosyl)-5-amino-4-imidazolecarboxamide + L-Glutamate (R04558, EC 4.3.2.10). Catalysed by imidazole glycerol-phosphate synthase: MGG_00253.
6) D-erythro-1-(Imidazol-4-yl)glycerol 3-phosphate <=> 3-(Imidazol-4-yl)-2-oxopropyl phosphate. D-erythro-1-(Imidazol-4-yl)glycerol 3-phosphate <=> 3-(Imidazol-4-yl)-2-oxopropyl phosphate + H2O (R03457, EC 4.2.1.19). Catalysed by imidazoleglycerol-phosphate dehydratase: MGG_07528.
7) 3-(Imidazol-4-yl)-2-oxopropyl phosphate <=> L-Histidinol phosphate. L-Histidinol phosphate + 2-Oxoglutarate <=> 3-(Imidazol-4-yl)-2-oxopropyl phosphate + L-Glutamate (R03243, EC 2.6.1.9). Catalysed by histidinol-phosphate aminotransferase: MGG_14904.
8) L-Histidinol phosphate <=> L-Histidinol. L-Histidinol phosphate + H2O <=> L-Histidinol + Orthophosphate (R03013, EC 3.1.3.15). Catalysed by histidinol-phosphatase (PHP family): MGG_06040.

The pathway described above: Metabolic pathways - Pyricularia oryzae
KEGG pathway mgr01100
Class: Pathway map
